Organism: Rattus norvegicus
Category: Metabolite Pathway / Metabolic
Propagated by homology from SMP0019937

Description:
A triglyceride (TG, triacylglycerol, TAG, or triacylglyceride) is an ester derived from glycerol and three fatty acids. Triglycerides are the main constituents of body fat in humans and other animals, as well as vegetable fat. They are also present in the blood to enable the bidirectional transference of adipose fat and blood glucose from the liver, and are a major component of human skin oils. (Wikipedia) De novo biosynthesis of triglycerides is also known as the phosphatidic acid pathway, and it is mainly associated with the liver and adipose tissue. All membrane-localized enzymes are coloured dark green in the image. First, dihydroxyacetone phosphate (or glycerone phosphate) from glycolysis is used by the cytosolic enzyme glycerol-3-phosphate dehydrogenase [NAD(+)] to synthesize sn-glycerol 3-phosphate. Second, the mitochondrial outer membrane enzyme glycerol-3-phosphate acyltransferase esterifies an acyl-group to the sn-1 position of sn-glycerol 3-phosphate to form 1-acyl-sn-glycerol 3-phosphate (lysophosphatidic acid or LPA). The next three steps are localized to the endoplasmic reticulum membrane. The enzyme 1-acyl-sn-glycerol-3-phosphate acyltransferase converts LPA into phosphatidic acid (1,2-diacyl-sn-glycerol 3-phosphate) by esterifying an acyl-group to the sn-2 position of the glycerol backbone. Next, magnesium-dependent phosphatidate phosphatase catalyzes the conversion of phosphatidic acid into diacylglycerol. Last, the enzyme diacylglycerol O-acyltransferase synthesizes triacylglycerol from diacylglycerol and a fatty acyl-CoA.

Reactions among these elements:
1. Dihydroxyacetone phosphate + NADH => Glycerol 3-phosphate + NAD; catalyst: Glycerol-3-phosphate dehydrogenase [NAD(+)], cytoplasmic
2. Docosanoyl-CoA + Glycerol 3-phosphate => Coenzyme A + LysoPA(22:0/0:0); catalyst: Glycerol-3-phosphate acyltransferase (Gpat2)
3. LysoPA(22:0/0:0) + Osbondoyl-CoA => Coenzyme A + PA(22:0/22:5(4Z,7Z,10Z,13Z,16Z)); catalyst: 1-Acyl-sn-glycerol-3-phosphate acyltransferase
4. PA(22:0/22:5(4Z,7Z,10Z,13Z,16Z)) + Water => DG(22:0/22:5(4Z,7Z,10Z,13Z,16Z)/0:0) + Phosphate; catalyst: Phosphatidate phosphatase
5. DG(22:0/22:5(4Z,7Z,10Z,13Z,16Z)/0:0) + Eicosapentaenoyl-CoA => TG(22:0/22:5(4Z,7Z,10Z,13Z,16Z)/20:5(5Z,8Z,11Z,14Z,17Z)) + Coenzyme A; catalyst: Diacylglycerol O-acyltransferase

Proteins:
Glycerol-3-phosphate dehydrogenase [NAD(+)], cytoplasmic (Gpd1, Q5I0F4)

Metabolites:
Coenzyme A; DG(22:0/22:5(4Z,7Z,10Z,13Z,16Z)/0:0); Dihydroxyacetone phosphate; Docosanoyl-CoA; Eicosapentaenoyl-CoA; Glycerol 3-phosphate; Hydrogen Ion; LysoPA(22:0/0:0); NAD; NADH; Osbondoyl-CoA; PA(22:0/22:5(4Z,7Z,10Z,13Z,16Z)); Phosphate; TG(22:0/22:5(4Z,7Z,10Z,13Z,16Z)/20:5(5Z,8Z,11Z,14Z,17Z)); Water

References:
PMID 15057822, PMID 22673903

Pathway: De Novo Triacylglycerol Biosynthesis TG(22:0/22:5(4Z,7Z,10Z,13Z,16Z)/20:5(5Z,8Z,11Z,14Z,17Z)) (SMP0169765, PW171434)